Lactobacillus sakei strain RI-404 (Tjmoutinho/Lactobacillus): Phosphonate and phosphinate metabolism
Organism: Latilactobacillus sakei
3 reactions and 4 genes.
The model file names no subsystems; reactions are grouped by the subsystem or pathway that their identifiers have in BiGG, VMH, KEGG or MetaCyc, so a group may be only a fragment of its pathway.

1. CTP:ethanolamine-phosphate cytidylyltransferase, EC 2.7.7.14
   CTP + Ciliatine <-> PPi + H+ + CMPciliatine  (cytosol)
   Genes: 1599__SBML_DOT(SBML_DOT__peg_._1502

2. (2-Aminoethyl)phosphonate:pyruvate aminotransferase, EC 2.6.1.37
   Pyruvate + Ciliatine <-> L-Alanine + Phosphonoacetaldehyde  (cytosol)
   Genes: 1599__SBML_DOT(SBML_DOT__peg_._1365

3. 2-Phosphonoacetaldehyde phosphonohydrolase, EC 3.11.1.1
   H2O + Phosphonoacetaldehyde -> Phosphate + H+ + Acetaldehyde  (cytosol)
   Genes: 1599__SBML_DOT(SBML_DOT__peg_._1364

Genes: 1599__SBML_DOT, SBML_DOT__peg_._1502, SBML_DOT__peg_._1364, SBML_DOT__peg_._1365